heterolactic fermentation in Glycine max
Subsystem of Glycine_max_SEED_model (dengxiao01/model_contorl), a genome-scale metabolic model of Glycine max. It holds 3 reactions and 5 genes.
The model file names no subsystems; reactions are grouped by the subsystem or pathway that their identifiers have in BiGG, VMH, KEGG or MetaCyc, so a group may be only a fragment of its pathway.

1. rxn11040, EC 1.1.1.343, 1.1.1.44
   NAD + 6-Phospho-D-gluconate -> NADH + CO2 + D-Ribulose5-phosphate  (cytosol_0)
   Genes: Glyma.08G020500.1 or Glyma.05G214000.1 or Glyma.08G254500.1 or Glyma.18G277300.1 or Glyma.19G038400.1

2. rxn11040, EC 1.1.1.343, 1.1.1.44
   NAD + 6-Phospho-D-gluconate -> NADH + CO2 + D-Ribulose5-phosphate  (stroma_0)
   Genes: Glyma.08G020500.1 or Glyma.05G214000.1 or Glyma.08G254500.1 or Glyma.18G277300.1 or Glyma.19G038400.1

3. rxn11040, EC 1.1.1.343, 1.1.1.44
   NAD + 6-Phospho-D-gluconate -> NADH + CO2 + D-Ribulose5-phosphate  (mitochondria_0)
   Genes: Glyma.08G020500.1 or Glyma.05G214000.1 or Glyma.08G254500.1 or Glyma.18G277300.1 or Glyma.19G038400.1